Path2Models BMID000000141928: Biosynthesis of unsaturated fatty acids
Organism: Pelagibacter ubique (strain HTCC1062)
8 reactions and 7 genes.
The model assigns no subsystems; reactions are grouped by the KEGG pathway of their KEGG reaction, so a group may be only a fragment of its pathway. Arrows are two-way because the pipeline did not curate directions.

- H(+) + NADH(2-) + (2E)-Octadecenoyl-[acp] <=> Octadecanoyl-[acyl-carrier protein] + NAD(+) in the intracellular. R07765 (EC 1.3.1.93), encoded by SAR11_RS01980 [SAR11_0395].
- H2O + (2E)-Octadecenoyl-[acp] <=> 3-Hydroxyoctadecanoyl-[acp] in the intracellular. R07764 (EC 4.2.1.134), encoded by fabZ [SAR11_0915].
- H(+) + 3-Oxostearoyl-[acp] + NADPH <=> 3-Hydroxyoctadecanoyl-[acp] + NADP(+) in the intracellular. R07763 (EC 1.1.1.100), encoded by fabG [SAR11_0707] or SAR11_RS03865 [SAR11_0767].
- H(+) + 3-oxooctadecanoyl-CoA(4-) + NADPH <=> 3-hydroxyoctadecanoyl-CoA(4-) + NADP(+) in the intracellular. R07759 (EC 1.1.1.-, 1.1.1.211, 1.1.1.330), encoded by fabG [SAR11_0707] or SAR11_RS03865 [SAR11_0767].
- CO(2) + 3-Oxostearoyl-[acp] + holo-[acyl-carrier protein] <=> carboxyacetyl-[acyl-carrier protein] + palmitoyl-[acyl-carrier protein] in the intracellular. R07762 (EC 2.3.1.179, 2.3.1.199, 2.3.1.41), encoded by fabB [SAR11_0396].
- H2O + oleoyl-CoA(4-) <=> H(+) + CoA + oleate in the intracellular. Oleoyl-CoA hydrolase (EC 3.1.2.-, 3.1.2.2, 3.1.2.20), encoded by SAR11_RS04270 [SAR11_0851].
- H2O + stearoyl-CoA(4-) <=> H(+) + CoA + stearate in the intracellular. Stearoyl-CoA hydrolase (EC 3.1.2.2, 3.1.2.20), encoded by SAR11_RS04270 [SAR11_0851].
- H2O + palmitoyl-CoA <=> H(+) + palmitate + CoA in the intracellular. Palmitoyl-CoA hydrolase (EC 3.1.2.2, 3.1.2.22), encoded by SAR11_RS04270 [SAR11_0851] or SAR11_RS02120 [SAR11_0422].